AGORA2 Enterococcus faecium VRE 84: ROS detoxification
Organism: Enterococcus faecium VRE 84
3 reactions and 3 genes.

1. Superoxide Dismutase, EC 1.15.1.1
   2 proton + 2 superoxide => Hydrogen peroxide + O2  (cytosol)
   Genes: SMG_RS19175

2. hydrogen peroxide reductase (thioredoxin), EC 1.11.1.7
   Hydrogen peroxide + Reduced thioredoxin => 2 Water + Oxidized thioredoxin  (cytosol)
   Genes: SMG_RS15120

3. Hydrogen-Peroxide:Hydrogen-Peroxide Oxidoreductase Ec:1.11.1.6
   2 Hydrogen peroxide => 2 Water + O2  (cytosol)
   Genes: SMG_RS06385

Genes: SMG_RS19175, SMG_RS15120, SMG_RS06385